Lactobacillus reuteri strain 121 (Tjmoutinho/Lactobacillus): Phenylpropanoid biosynthesis
Organism: Limosilactobacillus reuteri
4 reactions and 1 gene.
The model file names no subsystems; reactions are grouped by the subsystem or pathway that their identifiers have in BiGG, VMH, KEGG or MetaCyc, so a group may be only a fragment of its pathway.

1. sinapoyl aldehyde:NAD oxidoreductase (rxn05142_c), EC 1.2.1.68
   H2O + NAD + Sinapaldehyde ⇌ NADH + 2 H+ + Sinapate  (cytosol)
   Genes: 1598_._276_._peg_._1881

2. sinapoyl aldehyde:NADP oxidoreductase (rxn05143_c), EC 1.2.1.68
   H2O + NADP + Sinapaldehyde ⇌ NADPH + 2 H+ + Sinapate  (cytosol)
   Genes: 1598_._276_._peg_._1881

3. Coniferyl aldehyde:NAD oxidoreductase (rxn03970_c), EC 1.2.1.68
   H2O + NAD + Ferulaldehyde ⇌ NADH + 2 H+ + Ferulate  (cytosol)
   Genes: 1598_._276_._peg_._1881

4. Coniferyl aldehyde:NADP oxidoreductase (rxn03971_c), EC 1.2.1.68
   H2O + NADP + Ferulaldehyde ⇌ NADPH + 2 H+ + Ferulate  (cytosol)
   Genes: 1598_._276_._peg_._1881